cerevisiaeMod1 (notblank/Sacaromises-B-and-C): Fatty acid activation
Organism: Saccharomyces cerevisiae S288C
4 reactions and 3 genes.
The model file names no subsystems; reactions are grouped by the subsystem or pathway that their identifiers have in BiGG, VMH, KEGG or MetaCyc, so a group may be only a fragment of its pathway.

1. Fatty acid  CoA ligase  hexadecanoate, EC 6.2.1.3
   ATP + CoA + Hexadecanoate (n-C16:0) <=> AMP + Palmitoyl-CoA (n-C16:0CoA) + Diphosphate  (cytosol)
   Genes: FAA1 [YOR317W] or FAA3 [YIL009W] or FAA4 [YMR246W]

2. Fatty acid  CoA ligase  hexadecenoate
   ATP + CoA + Hexadecenoate (n-C16:1) <=> AMP + Hexadecenoyl-CoA (n-C16:1CoA) + Diphosphate  (cytosol)
   Genes: FAA1 [YOR317W] or FAA3 [YIL009W] or FAA4 [YMR246W]

3. Fatty acid  CoA ligase  octadecanoate, EC 6.2.1.3
   ATP + CoA + Octadecanoate (n-C18:0) <=> AMP + Diphosphate + Stearoyl-CoA (n-C18:0CoA)  (cytosol)
   Genes: FAA1 [YOR317W] or FAA3 [YIL009W] or FAA4 [YMR246W]

4. Fatty acid  CoA ligase  octadecenoate
   ATP + CoA + Octadecenoate (n-C18:1) <=> AMP + Octadecenoyl-CoA (n-C18:1CoA) + Diphosphate  (cytosol)
   Genes: FAA1 [YOR317W] or FAA3 [YIL009W] or FAA4 [YMR246W]